# Metabolic pathways - Staphylococcus aureus subsp. aureus ST228/18583 (MRSA) (part 4 of 6)
KEGG pathway sauy01100
Organism: Staphylococcus aureus subsp. aureus ST228/18583 (MRSA) (Prokaryotes > Bacteria > Bacilli > Staphylococcus)
Genes are placed on KEGG's reference pathway by orthology. The organism may not use every step.

[Further reactions]
  3-Oxohexadecanoyl-[acp] <=> (3R)-3-Hydroxypalmitoyl-[acyl-carrier protein]. (3R)-3-Hydroxypalmitoyl-[acyl-carrier protein] + NADP+ <=> 3-Oxohexadecanoyl-[acp] + NADPH + H+ (R04543, EC 1.1.1.100). Catalysed by 3-oxoacyl-[acyl-carrier protein] reductase: fabG, SAI8T7_1009210.
  trans-Hexadec-2-enoyl-[acp] <=> Hexadecanoyl-[acp]. Hexadecanoyl-[acp] + NAD+ <=> trans-Hexadec-2-enoyl-[acp] + NADH + H+ (R04969, EC 1.3.1.9). Catalysed by enoyl-[acyl-carrier protein] reductase I: fabI.
  trans-Hexadec-2-enoyl-[acp] <=> Hexadecanoyl-[acp]. Hexadecanoyl-[acp] + NADP+ <=> trans-Hexadec-2-enoyl-[acp] + NADPH + H+ (R04970, EC 1.3.1.10). Catalysed by enoyl-[acyl-carrier protein] reductase I: fabI.
  (S)-3-Hydroxyhexadecanoyl-CoA <=> 3-Oxopalmitoyl-CoA. (S)-3-Hydroxyhexadecanoyl-CoA + NAD+ <=> 3-Oxopalmitoyl-CoA + NADH + H+ (R04737, EC 1.1.1.35). Catalysed by 3-hydroxyacyl-CoA dehydrogenase: SAI8T7_1001770.
  3-Oxopalmitoyl-CoA <=> Tetradecanoyl-CoA + Acetyl-CoA. Tetradecanoyl-CoA + Acetyl-CoA <=> CoA + 3-Oxopalmitoyl-CoA (R03991, EC 2.3.1.16). Catalysed by acetyl-CoA acyltransferase: SAI8T7_1001760.
  (S)-3-Hydroxytetradecanoyl-CoA <=> 3-Oxotetradecanoyl-CoA. (S)-3-Hydroxytetradecanoyl-CoA + NAD+ <=> 3-Oxotetradecanoyl-CoA + NADH (R04739, EC 1.1.1.35). Catalysed by 3-hydroxyacyl-CoA dehydrogenase: SAI8T7_1001770.
  3-Oxotetradecanoyl-CoA <=> Lauroyl-CoA + Acetyl-CoA. Lauroyl-CoA + Acetyl-CoA <=> CoA + 3-Oxotetradecanoyl-CoA (R03858, EC 2.3.1.16). Catalysed by acetyl-CoA acyltransferase: SAI8T7_1001760.
  (S)-3-Hydroxydodecanoyl-CoA <=> 3-Oxododecanoyl-CoA. (S)-3-Hydroxydodecanoyl-CoA + NAD+ <=> 3-Oxododecanoyl-CoA + NADH + H+ (R04741, EC 1.1.1.35). Catalysed by 3-hydroxyacyl-CoA dehydrogenase: SAI8T7_1001770.
  3-Oxododecanoyl-CoA <=> Decanoyl-CoA + Acetyl-CoA. Decanoyl-CoA + Acetyl-CoA <=> CoA + 3-Oxododecanoyl-CoA (R04742, EC 2.3.1.16). Catalysed by acetyl-CoA acyltransferase: SAI8T7_1001760.
  (S)-Hydroxydecanoyl-CoA <=> 3-Oxodecanoyl-CoA. (S)-Hydroxydecanoyl-CoA + NAD+ <=> 3-Oxodecanoyl-CoA + NADH + H+ (R04743, EC 1.1.1.35). Catalysed by 3-hydroxyacyl-CoA dehydrogenase: SAI8T7_1001770.
  3-Oxodecanoyl-CoA <=> Octanoyl-CoA + Acetyl-CoA. Octanoyl-CoA + Acetyl-CoA <=> CoA + 3-Oxodecanoyl-CoA (R03778, EC 2.3.1.16). Catalysed by acetyl-CoA acyltransferase: SAI8T7_1001760.
  (S)-3-Hydroxyoctanoyl-CoA <=> 3-Oxooctanoyl-CoA. (S)-3-Hydroxyoctanoyl-CoA + NAD+ <=> 3-Oxooctanoyl-CoA + NADH + H+ (R04745, EC 1.1.1.35). Catalysed by 3-hydroxyacyl-CoA dehydrogenase: SAI8T7_1001770.
  3-Oxooctanoyl-CoA <=> Hexanoyl-CoA + Acetyl-CoA. Hexanoyl-CoA + Acetyl-CoA <=> CoA + 3-Oxooctanoyl-CoA (R04747, EC 2.3.1.16). Catalysed by acetyl-CoA acyltransferase: SAI8T7_1001760.
  (S)-Hydroxyhexanoyl-CoA <=> 3-Oxohexanoyl-CoA. (S)-Hydroxyhexanoyl-CoA + NAD+ <=> 3-Oxohexanoyl-CoA + NADH + H+ (R04748, EC 1.1.1.35). Catalysed by 3-hydroxyacyl-CoA dehydrogenase: SAI8T7_1001770.
  3-Oxohexanoyl-CoA <=> Butanoyl-CoA + Acetyl-CoA. Acetyl-CoA + Butanoyl-CoA <=> CoA + 3-Oxohexanoyl-CoA (R01177, EC 2.3.1.16, 2.3.1.9). Catalysed by acetyl-CoA C-acetyltransferase: SAI8T7_1002720, SAI8T7_1004460; acetyl-CoA acyltransferase: SAI8T7_1001760.
  (S)-3-Hydroxybutanoyl-CoA <=> Acetoacetyl-CoA. (S)-3-Hydroxybutanoyl-CoA + NAD+ <=> Acetoacetyl-CoA + NADH + H+ (R01975, EC 1.1.1.35). Catalysed by 3-hydroxyacyl-CoA dehydrogenase: SAI8T7_1001770.
  Propenoyl-CoA <=> Propanoyl-CoA. Propanoyl-CoA + NADP+ <=> Propenoyl-CoA + NADPH + H+ (R00919, EC 1.3.1.-). Catalysed by acrylyl-CoA reductase (NADPH): SAI8T7_1017560.
  Catechol <=> 2-Hydroxymuconate semialdehyde. Catechol + Oxygen <=> 2-Hydroxymuconate semialdehyde (R00816, EC 1.13.11.2). Catalysed by catechol 2,3-dioxygenase: SAI8T7_1018750.
  Acetaldehyde <=> Acetyl-CoA. Acetaldehyde + CoA + NAD+ <=> Acetyl-CoA + NADH + H+ (R00228, EC 1.2.1.10). Catalysed by acetaldehyde dehydrogenase / alcohol dehydrogenase: adhE (SAI8T7_1001030).
  4-Methylcatechol <=> 2-Hydroxy-5-methyl-cis,cis-muconic semialdehyde. 4-Methylcatechol + Oxygen <=> 2-Hydroxy-5-methyl-cis,cis-muconic semialdehyde (R05295, EC 1.13.11.2). Catalysed by catechol 2,3-dioxygenase: SAI8T7_1018750.
  3-Oxo-OPC8-CoA <=> OPC6-CoA. OPC6-CoA + Acetyl-CoA <=> CoA + 3-Oxo-OPC8-CoA (R07891, EC 2.3.1.16). Catalysed by acetyl-CoA acyltransferase: SAI8T7_1001760.
  3-Oxo-OPC6-CoA <=> OPC4-CoA. OPC4-CoA + Acetyl-CoA <=> CoA + 3-Oxo-OPC6-CoA (R07895, EC 2.3.1.16). Catalysed by acetyl-CoA acyltransferase: SAI8T7_1001760.
  3-Oxo-OPC4-CoA <=> (+)-7-Isojasmonic acid CoA. (+)-7-Isojasmonic acid CoA + Acetyl-CoA <=> CoA + 3-Oxo-OPC4-CoA (R07899, EC 2.3.1.16). Catalysed by acetyl-CoA acyltransferase: SAI8T7_1001760.
  Pyruvate <=> Oxaloacetate. ATP + Pyruvate + HCO3- <=> ADP + Orthophosphate + Oxaloacetate (R00344, EC 6.4.1.1). Catalysed by pyruvate carboxylase: pycA (SAI8T7_1007930).
  2-Oxoglutarate <=> L-Glutamate. L-Glutamate + NADP+ + H2O <=> 2-Oxoglutarate + Ammonia + NADPH + H+ (R00248, EC 1.4.1.13). Catalysed by glutamate synthase (NADPH) large chain: gltB (SAI8T7_1003450); glutamate synthase (NADPH) small chain: gltD (SAI8T7_1003460).
  D-Erythrose 4-phosphate + Glycerone phosphate <=> Sedoheptulose 1,7-bisphosphate. Sedoheptulose 1,7-bisphosphate <=> Glycerone phosphate + D-Erythrose 4-phosphate (R01829, EC 4.1.2.13). Catalysed by fructose-bisphosphate aldolase, class I: fda; fructose-bisphosphate aldolase, class II: fba.
  5'-Methylthioadenosine <=> 5-Methylthio-D-ribose. 5'-Methylthioadenosine + H2O <=> Adenine + 5-Methylthio-D-ribose (R01401, EC 3.2.2.9). Catalysed by adenosylhomocysteine nucleosidase: mtnN.
  5'-Methylthioadenosine <=> S-Methyl-5-thio-D-ribose 1-phosphate. 5'-Methylthioadenosine + Orthophosphate <=> Adenine + S-Methyl-5-thio-D-ribose 1-phosphate (R01402, EC 2.4.2.28). Catalysed by purine-nucleoside/S-methyl-5'-thioadenosine phosphorylase / adenosine deaminase: SAI8T7_1008440.
  CTP + D-Ribitol 5-phosphate <=> CDP-ribitol. CTP + D-Ribitol 5-phosphate <=> Diphosphate + CDP-ribitol (R02921, EC 2.7.7.40). Catalysed by D-ribitol-5-phosphate cytidylyltransferase: ispD1 (SAI8T7_1001920), ispD (SAI8T7_1001960).
  Glutaryl-CoA <=> Crotonoyl-CoA. Glutaryl-CoA + Electron-transferring flavoprotein <=> Crotonoyl-CoA + Reduced electron-transferring flavoprotein + CO2 (R02488, EC 1.3.8.6). Catalysed by glutaryl-CoA dehydrogenase: SAI8T7_1001780.
  Hydroxypyruvate <=> D-Glycerate. D-Glycerate + NAD+ <=> Hydroxypyruvate + NADH + H+ (R01388, EC 1.1.1.26). Catalysed by glyoxylate reductase: SAI8T7_1006540.
  D-Glycerate <=> 2-Phospho-D-glycerate. D-Glycerate + ATP <=> 2-Phospho-D-glycerate + ADP (R08572, EC 2.7.1.165). Catalysed by glycerate 2-kinase: SAI8T7_1005770, SAI8T7_1018030.
  2-Phosphoglycolate <=> Glycolate. 2-Phosphoglycolate + H2O <=> Glycolate + Orthophosphate (R01334, EC 3.1.3.18). Catalysed by phosphoglycolate phosphatase: SAI8T7_1004250, SAI8T7_1004430.
  Uridine <=> alpha-D-Ribose 1-phosphate. Uridine + Orthophosphate <=> Uracil + alpha-D-Ribose 1-phosphate (R01876, EC 2.4.2.2). Catalysed by pyrimidine-nucleoside phosphorylase: pdp (SAI8T7_1015740).
  Guanosine <=> alpha-D-Ribose 1-phosphate. Guanosine + Orthophosphate <=> Guanine + alpha-D-Ribose 1-phosphate (R02147, EC 2.4.2.1). Catalysed by purine-nucleoside phosphorylase: SAI8T7_1000910, deoD (SAI8T7_1015760); purine-nucleoside/S-methyl-5'-thioadenosine phosphorylase / adenosine deaminase: SAI8T7_1008440.
  Adenylyl-[sulfur-carrier protein] <=> Thiocarboxy-[sulfur-carrier protein]. [Enzyme]-S-sulfanylcysteine + Adenylyl-[sulfur-carrier protein] + Reduced acceptor <=> AMP + Thiocarboxy-[sulfur-carrier protein] + [Enzyme]-cysteine + Acceptor (R07461, EC 2.8.1.4). Catalysed by tRNA uracil 4-sulfurtransferase: thiI (SAI8T7_1012540).
  4-Amino-5-hydroxymethyl-2-methylpyrimidine diphosphate + 2-(2-Carboxy-4-methylthiazol-5-yl)ethyl phosphate <=> Thiamin monophosphate. 4-Amino-5-hydroxymethyl-2-methylpyrimidine diphosphate + 2-(2-Carboxy-4-methylthiazol-5-yl)ethyl phosphate <=> Thiamin monophosphate + Diphosphate + CO2 (R10712, EC 2.5.1.3). Catalysed by thiamine-phosphate pyrophosphorylase: thiE.
  2-Methoxy-6-all-trans-polyprenyl-1,4-benzoquinol <=> 5-Methoxy-2-methyl-3-(all-trans-polyprenyl)benzene-1,4-diol. S-Adenosyl-L-methionine + 2-Methoxy-6-all-trans-polyprenyl-1,4-benzoquinol <=> S-Adenosyl-L-homocysteine + 5-Methoxy-2-methyl-3-(all-trans-polyprenyl)benzene-1,4-diol (R09737, EC 2.1.1.201). Catalysed by demethylmenaquinone methyltransferase / 2-methoxy-6-polyprenyl-1,4-benzoquinol methylase: ubiE.
  Xylitol <=> D-Xylulose. Xylitol + NAD+ <=> D-Xylulose + NADH + H+ (R01896, EC 1.1.1.14). Catalysed by L-iditol 2-dehydrogenase: gutB (SAI8T7_1001900), SAI8T7_1001910.
  N-Succinyl-LL-2,6-diaminoheptanedioate <=> LL-2,6-Diaminoheptanedioate. N-Succinyl-LL-2,6-diaminoheptanedioate + H2O <=> Succinate + LL-2,6-Diaminoheptanedioate (R02734, EC 3.5.1.18). Catalysed by succinyl-diaminopimelate desuccinylase: SAI8T7_1012870.
  3-Oxoadipyl-CoA <=> Succinyl-CoA. Succinyl-CoA + Acetyl-CoA <=> CoA + 3-Oxoadipyl-CoA (R00829, EC 2.3.1.16). Catalysed by acetyl-CoA acyltransferase: SAI8T7_1001760.
  Nicotinate D-ribonucleotide <=> Deamino-NAD+. ATP + Nicotinate D-ribonucleotide <=> Diphosphate + Deamino-NAD+ (R03005, EC 2.7.7.18). Catalysed by nicotinate-nucleotide adenylyltransferase: nadD (SAI8T7_1011600).
  Deamino-NAD+ <=> NAD+. ATP + Deamino-NAD+ + Ammonia <=> AMP + Diphosphate + NAD+ (R00189, EC 6.3.1.5). Catalysed by NAD+ synthase: nadE (SAI8T7_1014490).
  L-Leucine <=> 4-Methyl-2-oxopentanoate. L-Leucine + 2-Oxoglutarate <=> 4-Methyl-2-oxopentanoate + L-Glutamate (R01090, EC 2.6.1.42). Catalysed by branched-chain amino acid aminotransferase: ilvE.
  4-Methyl-2-oxopentanoate + Thiamin diphosphate <=> 3-Methyl-1-hydroxybutyl-ThPP + CO2 (R07601, EC 1.2.4.4). Catalysed by 2-oxoisovalerate dehydrogenase E1 component subunit alpha: bfmBAA (SAI8T7_1011040); 2-oxoisovalerate dehydrogenase E1 component subunit beta: bfmBAB (SAI8T7_1011030).
  3-Methyl-1-hydroxybutyl-ThPP + Enzyme N6-(lipoyl)lysine <=> [Dihydrolipoyllysine-residue (2-methylpropanoyl)transferase] S-(3-methylbutanoyl)dihydrolipoyllysine + Thiamin diphosphate (R07602, EC 1.2.4.4). Catalysed by 2-oxoisovalerate dehydrogenase E1 component subunit alpha: bfmBAA; 2-oxoisovalerate dehydrogenase E1 component subunit beta: bfmBAB.
  [Dihydrolipoyllysine-residue (2-methylpropanoyl)transferase] S-(3-methylbutanoyl)dihydrolipoyllysine <=> 3-Methylbutanoyl-CoA + Enzyme N6-(dihydrolipoyl)lysine. 3-Methylbutanoyl-CoA + Enzyme N6-(dihydrolipoyl)lysine <=> CoA + [Dihydrolipoyllysine-residue (2-methylpropanoyl)transferase] S-(3-methylbutanoyl)dihydrolipoyllysine (R04097, EC 2.3.1.168). Catalysed by 2-oxoisovalerate dehydrogenase E2 component (dihydrolipoyl transacylase): bmfBB (SAI8T7_1011020).
  D-Fructose 6-phosphate <=> D-Mannose 6-phosphate. D-Mannose 6-phosphate <=> D-Fructose 6-phosphate (R00772, EC 5.3.1.8). Catalysed by mannose-6-phosphate isomerase: SAI8T7_1015780, pmi (SAI8T7_1019770).
  4-(Cytidine 5'-diphospho)-2-C-methyl-D-erythritol <=> 2-Phospho-4-(cytidine 5'-diphospho)-2-C-methyl-D-erythritol. 4-(Cytidine 5'-diphospho)-2-C-methyl-D-erythritol + ATP <=> 2-Phospho-4-(cytidine 5'-diphospho)-2-C-methyl-D-erythritol + ADP (R05634, EC 2.7.1.148). Catalysed by 4-diphosphocytidyl-2-C-methyl-D-erythritol kinase: ispE (SAI8T7_1003670).
  Indoleglycerol phosphate <=> Indole. Indoleglycerol phosphate <=> Indole + D-Glyceraldehyde 3-phosphate (R02340, EC 4.2.1.20). Catalysed by tryptophan synthase alpha chain: trpA; tryptophan synthase beta chain: trpB.
  Acetate <=> Acetyl-CoA. ATP + Acetate + CoA <=> AMP + Diphosphate + Acetyl-CoA (R00235, EC 6.2.1.1). Catalysed by acetyl-CoA synthetase: acsA (SAI8T7_1012710), SAI8T7_1019460.
  5,10-Methylenetetrahydrofolate <=> 5-Methyltetrahydrofolate. 5-Methyltetrahydrofolate + NAD+ <=> 5,10-Methylenetetrahydrofolate + NADH + H+ (R07168, EC 1.5.1.54). Catalysed by methionine synthase / methylenetetrahydrofolate reductase (NADH): SAI8T7_1002750.
  Adenosine <=> Inosine. Adenosine + H2O <=> Inosine + Ammonia (R01560, EC 3.5.4.4). Catalysed by purine-nucleoside/S-methyl-5'-thioadenosine phosphorylase / adenosine deaminase: SAI8T7_1008440.
  Inosine <=> Hypoxanthine. Inosine + Orthophosphate <=> Hypoxanthine + alpha-D-Ribose 1-phosphate (R01863, EC 2.4.2.1). Catalysed by purine-nucleoside phosphorylase: SAI8T7_1000910, deoD; purine-nucleoside/S-methyl-5'-thioadenosine phosphorylase / adenosine deaminase: SAI8T7_1008440.
  Thiamin monophosphate <=> Thiamine. Thiamin monophosphate + H2O <=> Thiamine + Orthophosphate (R02135, EC 3.1.3.1, 3.1.3.100). Catalysed by alkaline phosphatase: phoB; ribosome biogenesis GTPase / thiamine phosphate phosphatase: SAI8T7_1008710.
  Thiamine <=> Thiamin diphosphate. ATP + Thiamine <=> AMP + Thiamin diphosphate (R00619, EC 2.7.6.2). Catalysed by thiamine pyrophosphokinase: SAI8T7_1008730.
  UDP-N-acetyl-alpha-D-glucosamine <=> UDP-2-acetamido-4-dehydro-2,6-dideoxyglucose. UDP-N-acetyl-alpha-D-glucosamine <=> UDP-2-acetamido-4-dehydro-2,6-dideoxyglucose + H2O (R10266, EC 4.2.1.135). Catalysed by UDP-N-acetylglucosamine 4,6-dehydratase: SAI8T7_1001070.
  2-trans,6-trans-Farnesal <=> Farnesoic acid. 2-trans,6-trans-Farnesal + NAD+ + H2O <=> Farnesoic acid + NADH + H+ (R08146, EC 1.2.1.3). Catalysed by aldehyde dehydrogenase (NAD+): SAI8T7_1001200, SAI8T7_1015620.
  L-Threonine <=> 2-Oxobutanoate. L-Threonine <=> 2-Oxobutanoate + Ammonia (R00996, EC 4.3.1.19). Catalysed by threonine dehydratase: tdcB (SAI8T7_1010390), ilvA (SAI8T7_1015140).
  Pimelate <=> Pimeloyl-CoA. ATP + Pimelate + CoA <=> AMP + Diphosphate + Pimeloyl-CoA (R03209, EC 6.2.1.14). Catalysed by 6-carboxyhexanoate--CoA ligase: bioW (SAI8T7_1017960).
  Ammonia <=> L-Glutamine. ATP + L-Glutamate + Ammonia <=> ADP + Orthophosphate + L-Glutamine (R00253, EC 6.3.1.2). Catalysed by glutamine synthetase: glnA (SAI8T7_1009440).
  L-Arginine <=> L-Ornithine + Urea. L-Arginine + H2O <=> L-Ornithine + Urea (R00551, EC 3.5.3.1). Catalysed by arginase: arg (SAI8T7_1015980).
  L-Tyrosine <=> 3-(4-Hydroxyphenyl)pyruvate. L-Tyrosine + 2-Oxoglutarate <=> 3-(4-Hydroxyphenyl)pyruvate + L-Glutamate (R00734, EC 2.6.1.9). Catalysed by histidinol-phosphate aminotransferase: hisC, SAI8T7_1020070.
  O-Phospho-L-homoserine <=> L-Threonine. O-Phospho-L-homoserine + H2O <=> L-Threonine + Orthophosphate (R01466, EC 4.2.3.1). Catalysed by threonine synthase: thrC (SAI8T7_1009560).
  Ascorbate <=> L-Ascorbate 6-phosphate. Protein N(pi)-phospho-L-histidine + Ascorbate <=> Protein histidine + L-Ascorbate 6-phosphate (R07671, EC 2.7.1.194). Catalysed by ascorbate PTS system EIIC component: SAI8T7_1002540.
  L-Serine <=> Pyruvate. L-Serine <=> Pyruvate + Ammonia (R00220, EC 4.3.1.17, 4.3.1.19). Catalysed by L-serine dehydratase: SAI8T7_1018830, SAI8T7_1018840; threonine dehydratase: tdcB, ilvA.
  3-Aminopropanal <=> beta-Alanine. 3-Aminopropanal + NAD+ + H2O <=> beta-Alanine + NADH + H+ (R00904, EC 1.2.1.3). Catalysed by aldehyde dehydrogenase (NAD+): SAI8T7_1001200, SAI8T7_1015620.
  8-Amino-7-(carboxyamino)nonanoate <=> Dethiobiotin. 8-Amino-7-(carboxyamino)nonanoate + ATP <=> Dethiobiotin + ADP + Orthophosphate (R12934, EC 6.3.3.3). Catalysed by dethiobiotin synthetase: bioD.
  Decaprenol phosphate + UDP-N-acetyl-D-glucosamine <=> GlcNAc-pyrophosphoryldecaprenol. UDP-N-acetyl-D-glucosamine + Decaprenol phosphate <=> UMP + GlcNAc-pyrophosphoryldecaprenol (R12075, EC 2.7.8.35). Catalysed by UDP-GlcNAc:undecaprenyl-phosphate/decaprenyl-phosphate GlcNAc-1-phosphate transferase: llm (SAI8T7_1005820).
  1D-myo-Inositol 3-phosphate <=> myo-Inositol. 1D-myo-Inositol 3-phosphate + H2O <=> myo-Inositol + Orthophosphate (R01187, EC 3.1.3.25). Catalysed by myo-inositol-1(or 4)-monophosphatase: SAI8T7_1007890, SAI8T7_1017040.
  N4-Acetylaminobutanal <=> 4-Acetamidobutanoate. N4-Acetylaminobutanal + NAD+ + H2O <=> 4-Acetamidobutanoate + NADH + H+ (R05050, EC 1.2.1.3). Catalysed by aldehyde dehydrogenase (NAD+): SAI8T7_1001200, SAI8T7_1015620.
  Sulfite <=> Hydrogen sulfide. Hydrogen sulfide + 3 NADP+ + 3 H2O <=> Sulfite + 3 NADPH + 3 H+ (R00858, EC 1.8.1.2). Catalysed by sulfite reductase (NADPH) flavoprotein alpha-component: SAI8T7_1019560.
  1-Acyl-sn-glycerol 3-phosphate <=> Phosphatidate. Phosphatidate + CoA <=> 1-Acyl-sn-glycerol 3-phosphate + Acyl-CoA (R02241, EC 2.3.1.51). Catalysed by 1-acyl-sn-glycerol-3-phosphate acyltransferase: SAI8T7_1012650.
  [Lipoyl-carrier protein E2]-N6-octanoyl-L-lysine <=> Enzyme N6-(dihydrolipoyl)lysine. [Lipoyl-carrier protein E2]-N6-octanoyl-L-lysine + [Fe-S] cluster scaffold protein carrying a [4Fe-4S]2+ cluster + 2 S-Adenosyl-L-methionine + 2 Reduced [2Fe-2S] ferredoxin + 8 H+ <=> Enzyme N6-(dihydrolipoyl)lysine + [Fe-S] cluster scaffold protein + 2 Hydrogen sulfide + 4 Fe2+ + 2 L-Methionine + 2 5'-Deoxyadenosine + 2 Oxidized [2Fe-2S] ferredoxin (R12423, EC 2.8.1.8). Catalysed by lipoyl synthase: lipA.
  2,5-Dioxopentanoate <=> 2-Oxoglutarate. 2,5-Dioxopentanoate + NADP+ + H2O <=> 2-Oxoglutarate + NADPH + H+ (R00264, EC 1.2.1.3). Catalysed by aldehyde dehydrogenase (NAD+): SAI8T7_1001200, SAI8T7_1015620.
  3-Phospho-D-glycerate <=> 3-Phosphonooxypyruvate. 3-Phospho-D-glycerate + NAD+ <=> 3-Phosphonooxypyruvate + NADH + H+ (R01513, EC 1.1.1.95). Catalysed by D-3-phosphoglycerate dehydrogenase / 2-oxoglutarate reductase: serA (SAI8T7_1012620).
  Chorismate <=> Prephenate (R01715, EC 5.4.99.5). Catalysed by 3-deoxy-7-phosphoheptulonate synthase / chorismate mutase: SAI8T7_1012750.
  Prephenate <=> Phenylpyruvate. Prephenate <=> Phenylpyruvate + H2O + CO2 (R01373, EC 4.2.1.51). Catalysed by prephenate dehydratase: SAI8T7_1014520.
  Phenylpyruvate <=> L-Phenylalanine. L-Phenylalanine + 2-Oxoglutarate <=> Phenylpyruvate + L-Glutamate (R00694, EC 2.6.1.9). Catalysed by histidinol-phosphate aminotransferase: hisC, SAI8T7_1020070.
  Prephenate <=> 3-(4-Hydroxyphenyl)pyruvate. Prephenate + NAD+ <=> 3-(4-Hydroxyphenyl)pyruvate + CO2 + NADH + H+ (R01728, EC 1.3.1.12). Catalysed by prephenate dehydrogenase: tyrA (SAI8T7_1009820).
  4-Aminobutanoate <=> Succinate semialdehyde. 4-Aminobutanoate + 2-Oxoglutarate <=> Succinate semialdehyde + L-Glutamate (R01648, EC 2.6.1.19). Catalysed by 4-aminobutyrate aminotransferase: SAI8T7_1019430.
  Phosphatidate <=> CDP-diacylglycerol. CTP + Phosphatidate <=> Diphosphate + CDP-diacylglycerol (R01799, EC 2.7.7.41). Catalysed by phosphatidate cytidylyltransferase: cdsA (SAI8T7_1009050).
  L-Arogenate <=> L-Phenylalanine. L-Arogenate <=> L-Phenylalanine + H2O + CO2 (R00691, EC 4.2.1.51). Catalysed by prephenate dehydratase: SAI8T7_1014520.
  L-Glutamate 5-semialdehyde <=> L-Glutamate. L-Glutamate 5-semialdehyde + NADP+ + H2O <=> L-Glutamate + NADPH + H+ (R13148, EC 1.2.1.88). Catalysed by 1-pyrroline-5-carboxylate dehydrogenase: rocA (SAI8T7_1018990).
  Nitrite <=> Ammonia. Ammonia + 3 NADP+ + 2 H2O <=> Nitrite + 3 NADPH + 3 H+ (R00789, EC 1.7.1.4). Catalysed by nitrite reductase [NAD(P)H] large subunit: nasD.
  D-Glucose 1-phosphate <=> D-Glucose 6-phosphate (R08639, EC 5.4.2.2). Catalysed by phosphoglucomutase: SAI8T7_1018530.
  Hexadecanoic acid <=> Palmitoyl-CoA. ATP + Hexadecanoic acid + CoA <=> AMP + Palmitoyl-CoA + Diphosphate (R01280, EC 6.2.1.3). Catalysed by long-chain-fatty-acid---CoA ligase: SAI8T7_1001790.
  D-Ribose 5-phosphate <=> 5-Phospho-alpha-D-ribose 1-diphosphate. ATP + D-Ribose 5-phosphate <=> AMP + 5-Phospho-alpha-D-ribose 1-diphosphate (R01049, EC 2.7.6.1). Catalysed by ribose-phosphate pyrophosphokinase: prs (SAI8T7_1003700).
  D-Ribose 5-phosphate + D-Glyceraldehyde 3-phosphate + L-Glutamine <=> Pyridoxal phosphate. D-Ribose 5-phosphate + D-Glyceraldehyde 3-phosphate + L-Glutamine <=> Pyridoxal phosphate + L-Glutamate + 3 H2O + Orthophosphate (R10089, EC 4.3.3.6). Catalysed by pyridoxal 5'-phosphate synthase pdxS subunit: pdxS (SAI8T7_1003950); pyridoxal 5'-phosphate synthase pdxT subunit: pdxT (SAI8T7_1003960).
  2-Oxoadipate <=> Glutaryl-CoA. 2-Oxoadipate + CoA + NAD+ <=> Glutaryl-CoA + CO2 + NADH + H+ (R01933, EC 1.2.1.-). Catalysed by dihydrolipoyl dehydrogenase: pdhD, SAI8T7_1011050; 2-oxoglutarate dehydrogenase E2 component (dihydrolipoamide succinyltransferase): odhB.
  Malonyl-[acyl-carrier protein] + Hexadecanoyl-[acp] <=> 3-Oxostearoyl-[acp]. Hexadecanoyl-[acp] + Malonyl-[acyl-carrier protein] <=> 3-Oxostearoyl-[acp] + Acyl-carrier protein + CO2 (R07762, EC 2.3.1.179). Catalysed by 3-oxoacyl-[acyl-carrier-protein] synthase II: fabF.
  3-Oxostearoyl-[acp] <=> (3R)-3-Hydroxyoctadecanoyl-[acyl-carrier protein]. 3-Oxostearoyl-[acp] + NADPH + H+ <=> (3R)-3-Hydroxyoctadecanoyl-[acyl-carrier protein] + NADP+ (R07763, EC 1.1.1.100). Catalysed by 3-oxoacyl-[acyl-carrier protein] reductase: fabG, SAI8T7_1009210.
  (2E)-Octadecenoyl-[acp] <=> Octadecanoyl-[acyl-carrier protein]. (2E)-Octadecenoyl-[acp] + NADH + H+ <=> Octadecanoyl-[acyl-carrier protein] + NAD+ (R07765, EC 1.3.1.9). Catalysed by enoyl-[acyl-carrier protein] reductase I: fabI.
  Octanoic acid <=> [Lipoyl-carrier protein E2]-N6-octanoyl-L-lysine. ATP + Octanoic acid + Lipoyl-carrier protein E2 <=> [Lipoyl-carrier protein E2]-N6-octanoyl-L-lysine + AMP + Diphosphate (R12429, EC 6.3.1.20). Catalysed by lipoate---protein ligase: SAI8T7_1002520, SAI8T7_1007300.
  Retinol <=> Retinal. Retinol + NAD+ <=> Retinal + NADH + H+ (R02124, EC 1.1.1.1). Catalysed by alcohol dehydrogenase, propanol-preferring: adh (SAI8T7_1004680).
  3-Oxopropanoate <=> beta-Alanine. beta-Alanine + 2-Oxoglutarate <=> 3-Oxopropanoate + L-Glutamate (R00908, EC 2.6.1.19). Catalysed by 4-aminobutyrate aminotransferase: SAI8T7_1019430.
  Propanoyl-CoA <=> Propanoyl phosphate. Propanoyl-CoA + Orthophosphate <=> Propanoyl phosphate + CoA (R00921, EC 2.3.1.8). Catalysed by phosphate acetyltransferase: pta.
  Propanoyl-CoA <=> 2-Methylacetoacetyl-CoA. Propanoyl-CoA + Acetyl-CoA <=> CoA + 2-Methylacetoacetyl-CoA (R00927, EC 2.3.1.16). Catalysed by acetyl-CoA acyltransferase: SAI8T7_1001760.
  Propanoyl-CoA <=> Enzyme N6-(S-propyldihydrolipoyl)lysine. Propanoyl-CoA + Enzyme N6-(dihydrolipoyl)lysine <=> CoA + Enzyme N6-(S-propyldihydrolipoyl)lysine (R10998, EC 2.3.1.168). Catalysed by 2-oxoisovalerate dehydrogenase E2 component (dihydrolipoyl transacylase): bmfBB.
  L-Glutamate <=> L-Glutamine. L-Glutamine + H2O <=> L-Glutamate + Ammonia (R00256, EC 3.5.1.2, 6.3.5.5). Catalysed by carbamoyl-phosphate synthase large subunit: carB; carbamoyl-phosphate synthase small subunit: carA; phosphoribosylformylglycinamidine synthase subunit PurQ / glutaminase: SAI8T7_1007570.
  2-Oxoglutaramate <=> 2-Oxoglutarate. 2-Oxoglutaramate + H2O <=> 2-Oxoglutarate + Ammonia (R00269, EC 3.5.1.3). Catalysed by omega-amidase: SAI8T7_1014920.
  L-Glutamate <=> D-Glutamate (R00260, EC 5.1.1.3). Catalysed by glutamate racemase: murI (SAI8T7_1008200).
  2-Oxoglutarate <=> L-Glutamate. 2 L-Glutamate + NADP+ <=> L-Glutamine + 2-Oxoglutarate + NADPH + H+ (R00114, EC 1.4.1.13). Catalysed by glutamate synthase (NADPH) large chain: gltB; glutamate synthase (NADPH) small chain: gltD.
  L-Glutamate <=> (S)-1-Pyrroline-5-carboxylate. (S)-1-Pyrroline-5-carboxylate + NAD+ + 2 H2O <=> L-Glutamate + NADH + H+ (R00707, EC 1.2.1.88). Catalysed by 1-pyrroline-5-carboxylate dehydrogenase: rocA.
  2-Oxoglutarate <=> L-Glutamate. L-Glutamate + NAD+ + H2O <=> 2-Oxoglutarate + Ammonia + NADH + H+ (R00243, EC 1.4.1.2). Catalysed by glutamate dehydrogenase: gluD (SAI8T7_1006700).
  L-erythro-4-Hydroxyglutamate <=> L-1-Pyrroline-3-hydroxy-5-carboxylate. L-1-Pyrroline-3-hydroxy-5-carboxylate + NAD+ + 2 H2O <=> L-erythro-4-Hydroxyglutamate + NADH + H+ (R04444, EC 1.2.1.88). Catalysed by 1-pyrroline-5-carboxylate dehydrogenase: rocA.
  L-erythro-4-Hydroxyglutamate <=> L-1-Pyrroline-3-hydroxy-5-carboxylate. L-1-Pyrroline-3-hydroxy-5-carboxylate + NADP+ + 2 H2O <=> L-erythro-4-Hydroxyglutamate + NADPH + H+ (R04445, EC 1.2.1.88). Catalysed by 1-pyrroline-5-carboxylate dehydrogenase: rocA.
  L-erythro-4-Hydroxyglutamate <=> L-4-Hydroxyglutamate semialdehyde. L-erythro-4-Hydroxyglutamate + NADH + H+ <=> L-4-Hydroxyglutamate semialdehyde + NAD+ + H2O (R05051, EC 1.2.1.88). Catalysed by 1-pyrroline-5-carboxylate dehydrogenase: rocA.
  (4R)-4-Hydroxy-2-oxoglutarate <=> L-erythro-4-Hydroxyglutamate. D-Aspartate + (4R)-4-Hydroxy-2-oxoglutarate <=> Oxaloacetate + L-erythro-4-Hydroxyglutamate (R05053, EC 2.6.1.21). Catalysed by D-alanine transaminase: dat (SAI8T7_1012860).
  Pyridoxine <=> Pyridoxine phosphate. ATP + Pyridoxine <=> ADP + Pyridoxine phosphate (R01909, EC 2.7.1.35). Catalysed by pyridoxine kinase: SAI8T7_1004470.
  Glycine <=> L-2-Amino-3-oxobutanoic acid. Acetyl-CoA + Glycine <=> CoA + L-2-Amino-3-oxobutanoic acid (R00371, EC 2.3.1.29). Catalysed by glycine C-acetyltransferase: SAI8T7_1004200.
  Glycine <=> L-Threonine. L-Threonine <=> Glycine + Acetaldehyde (R00751, EC 4.1.2.48). Catalysed by threonine aldolase: gLY1 (SAI8T7_1009450).
  Ammonia <=> Carbamoyl phosphate. ATP + Ammonia + HCO3- <=> ADP + Carbamoyl phosphate + H2O (R00150, EC 2.7.2.2). Catalysed by carbamate kinase: SAI8T7_1008310, arcC2 (SAI8T7_1019670).
  Acetate <=> Acetyl adenylate. ATP + Acetate <=> Diphosphate + Acetyl adenylate (R00316, EC 6.2.1.1). Catalysed by acetyl-CoA synthetase: acsA, SAI8T7_1019460.
  Acetyl adenylate <=> Acetyl-CoA. Acetyl adenylate + CoA <=> AMP + Acetyl-CoA (R00236, EC 6.2.1.1). Catalysed by acetyl-CoA synthetase: acsA, SAI8T7_1019460.
  Acetaldehyde <=> Acetate. Acetaldehyde + NAD+ + H2O <=> Acetate + NADH + H+ (R00710, EC 1.2.1.3). Catalysed by aldehyde dehydrogenase (NAD+): SAI8T7_1001200, SAI8T7_1015620.
  (S)-Lactate <=> Lactoyl-CoA. Lactoyl-CoA + Propanoate <=> (S)-Lactate + Propanoyl-CoA (R01449, EC 2.8.3.1). Catalysed by propionate CoA-transferase: SAI8T7_1001800.
  (R)-Lactate <=> Methylglyoxal. (R)-Lactate <=> Methylglyoxal + H2O (R09796, EC 4.2.1.130). Catalysed by D-lactate dehydratase / protein deglycase: hchA (SAI8T7_1004210).
  Pyruvate <=> Acetyl phosphate. Pyruvate + Orthophosphate + Oxygen <=> Acetyl phosphate + Hydrogen peroxide + CO2 (R00207, EC 1.2.3.3). Catalysed by pyruvate oxidase: SAI8T7_1018890.
  Pyruvate <=> Acetyl-CoA. Acetyl-CoA + Formate <=> CoA + Pyruvate (R00212, EC 2.3.1.54). Catalysed by formate C-acetyltransferase: pflB (SAI8T7_1001720).
  Pyruvate <=> (S)-Lactate. (S)-Lactate + NAD+ <=> Pyruvate + NADH + H+ (R00703, EC 1.1.1.27). Catalysed by L-lactate dehydrogenase: ldhA (SAI8T7_1001840), ldhB (SAI8T7_1019410).
  Pyruvate <=> (R)-Lactate. (R)-Lactate + NAD+ <=> Pyruvate + NADH + H+ (R00704, EC 1.1.1.28). Catalysed by D-lactate dehydrogenase: ddh (SAI8T7_1018770), SAI8T7_1019020.
  Pyruvate <=> L-Cysteine. L-Cysteine + H2O <=> Hydrogen sulfide + Pyruvate + Ammonia (R00782, EC 4.4.1.1, 4.4.1.13). Catalysed by cysteine-S-conjugate beta-lyase: SAI8T7_1002760; cystathionine gamma-lyase / homocysteine desulfhydrase: metB.
  L-Cystine <=> Thiocysteine. L-Cystine + H2O <=> Pyruvate + Ammonia + Thiocysteine (R02408, EC 4.4.1.1, 4.4.1.13). Catalysed by cysteine-S-conjugate beta-lyase: SAI8T7_1002760; cystathionine gamma-lyase / homocysteine desulfhydrase: metB.
  Pyruvate <=> D-Alanine. D-Alanine + 2-Oxoglutarate <=> Pyruvate + D-Glutamate (R01148, EC 2.6.1.21). Catalysed by D-alanine transaminase: dat.
  D-Alanine <=> D-Alanyl-D-alanine. ATP + 2 D-Alanine <=> ADP + Orthophosphate + D-Alanyl-D-alanine (R01150, EC 6.3.2.4). Catalysed by D-alanine-D-alanine ligase: ddl (SAI8T7_1015340).
  D-Alanine <=> O-D-Alanyl-poly(ribitol phosphate). ATP + D-Alanine + Poly(ribitol phosphate) <=> AMP + Diphosphate + O-D-Alanyl-poly(ribitol phosphate) (R02718, EC 6.1.1.13). Catalysed by D-alanine--poly(phosphoribitol) ligase subunit 1: dltA (SAI8T7_1006550).
  Pyruvate <=> D-Alanine. D-Amino acid + Pyruvate <=> 2-Oxo acid + D-Alanine (R01344, EC 2.6.1.21). Catalysed by D-alanine transaminase: dat.
  L-Cysteine + [Enzyme]-cysteine <=> [Enzyme]-S-sulfanylcysteine. [Enzyme]-cysteine + L-Cysteine <=> [Enzyme]-S-sulfanylcysteine + L-Alanine (R07460, EC 2.8.1.7). Catalysed by cysteine desulfurase: SAI8T7_1011800, SAI8T7_1012550.
  Phosphoenolpyruvate <=> Pyruvate. Nucleoside triphosphate + Pyruvate <=> NDP + Phosphoenolpyruvate (R02320, EC 2.7.1.40). Catalysed by pyruvate kinase: pyk.
  Glyoxylate <=> Glycolate. Glycolate + NAD+ <=> Glyoxylate + NADH + H+ (R00717, EC 1.1.1.26). Catalysed by glyoxylate reductase: SAI8T7_1006540.
  2-Oxoglutarate <=> Succinyl-CoA. 2-Oxoglutarate + CoA + NAD+ <=> Succinyl-CoA + CO2 + NADH + H+ (R08549, EC 1.2.1.105). Catalysed by 2-oxoglutarate dehydrogenase E1 component: odhA; dihydrolipoyl dehydrogenase: pdhD, SAI8T7_1011050; 2-oxoglutarate dehydrogenase E2 component (dihydrolipoamide succinyltransferase): odhB.
  D-Glutamate <=> D-Glutamine. D-Glutamine + H2O <=> D-Glutamate + Ammonia (R01579, EC 3.5.1.2). Catalysed by phosphoribosylformylglycinamidine synthase subunit PurQ / glutaminase: SAI8T7_1007570.
  2-Hydroxy-6-oxoocta-2,4,7-trienoate <=> 3-Vinylcatechol. 3-Vinylcatechol + Oxygen <=> 2-Hydroxy-6-oxoocta-2,4,7-trienoate (R05404, EC 1.13.11.2). Catalysed by catechol 2,3-dioxygenase: SAI8T7_1018750.
  (S)-Methylmalonate semialdehyde <=> Methylmalonate. (S)-Methylmalonate semialdehyde + NAD+ + H2O <=> Methylmalonate + NADH + H+ (R03869, EC 1.2.1.3). Catalysed by aldehyde dehydrogenase (NAD+): SAI8T7_1001200, SAI8T7_1015620.
  2-Methylpropanoyl-CoA <=> [Dihydrolipoyllysine-residue (2-methylpropanoyl)transferase] S-(2-methylpropanoyl)dihydrolipoyllysine. 2-Methylpropanoyl-CoA + Enzyme N6-(dihydrolipoyl)lysine <=> CoA + [Dihydrolipoyllysine-residue (2-methylpropanoyl)transferase] S-(2-methylpropanoyl)dihydrolipoyllysine (R02662, EC 2.3.1.168). Catalysed by 2-oxoisovalerate dehydrogenase E2 component (dihydrolipoyl transacylase): bmfBB.
  D-Phenylalanine <=> Phenylpyruvate. D-Phenylalanine + 2-Oxoglutarate <=> Phenylpyruvate + D-Glutamate (R01582, EC 2.6.1.21). Catalysed by D-alanine transaminase: dat.
